Methane metabolism in Bacteroidales bacterium UBA3834
Subsystem of 1950527.0 (lanl/friendlyNets), a genome-scale metabolic model of Bacteroidales bacterium UBA3834. It holds 4 reactions and 5 genes.
The model file names no subsystems; reactions are grouped by the subsystem or pathway that their identifiers have in BiGG, VMH, KEGG or MetaCyc, so a group may be only a fragment of its pathway.

1. ATP:D-fructose-6-phosphate 1-phosphotransferase, EC 2.7.1.11
   D-fructose-6-phosphate + ATP → D-fructose-1,6-bisphosphate + ADP + H+  (cytosol)
   Genes: MDA3823722.1 or MDA3821417.1 or MDA3822058.1

2. D-fructose-1,6-bisphosphate D-glyceraldehyde-3-phosphate-lyase (glycerone-phosphate-forming), EC 4.1.2.13
   D-fructose-1,6-bisphosphate ⇌ Glycerone-phosphate + Glyceraldehyde3-phosphate  (cytosol)
   Genes: MDA3823259.1

3. (2R)-O-phospho-3-sulfolactate sulfo-lyase, EC 4.4.1.19
   Phosphoenolpyruvate + Sulfite → (2R)-Phosphosulfolactate  (cytosol)
   Genes: MDA3821721.1

4. S-(hydroxymethyl)glutathione synthase, EC 4.4.1.22
   Formaldehyde + GSH ⇌ S-(Hydroxymethyl)glutathione  (cytosol)